Keratan sulfate biosynthesis in Homo sapiens
Subsystem of blankName (saracardoso/Metabolic_Models), a genome-scale metabolic model of Homo sapiens. It holds 59 reactions and 22 genes.

reaction | equation | compartment | EC | gene rule | PMID
MAR07335 | CMP-N-acetylneuraminate + l2fn2m2masn -> CMP + H+ + keratan sulfate I biosynthesis, precursor 1 | Golgi apparatus | 2.4.99.6 | ST3GAL4 or ST3GAL3 | -
MAR07336 | keratan sulfate I biosynthesis, precursor 1 + UDP-N-acetylglucosamine -> H+ + keratan sulfate I biosynthesis, precursor 2 + UDP | Golgi apparatus | - | B3GNT7 or B3GNT2 or B4GAT1 or QTGAL or B3GNT4 or B3GNT8 or B3GNT3 | -
MAR07337 | keratan sulfate I biosynthesis, precursor 2 + UDP-galactose -> H+ + keratan sulfate I biosynthesis, precursor 3 + UDP | Golgi apparatus | - | B4GALT1 or B4GALT2 or B4GALT5 or B4GALT3 | -
MAR07338 | keratan sulfate I biosynthesis, precursor 3 + UDP-N-acetylglucosamine -> H+ + keratan sulfate I biosynthesis, precursor 4 + UDP | Golgi apparatus | - | B3GNT7 or B3GNT2 or B4GAT1 or QTGAL or B3GNT4 or B3GNT8 or B3GNT3 | -
MAR07339 | keratan sulfate I biosynthesis, precursor 4 + PAPS -> H+ + keratan sulfate I biosynthesis, precursor 5 + PAP | Golgi apparatus | 2.8.2.- | CHST5 or CHST4 or CHST2 or CHST6 | -
MAR07340 | keratan sulfate I biosynthesis, precursor 5 + UDP-galactose -> H+ + keratan sulfate I biosynthesis, precursor 6 + UDP | Golgi apparatus | - | B4GALT1 or B4GALT2 or B4GALT5 or B4GALT3 | -
MAR07341 | keratan sulfate I biosynthesis, precursor 6 + UDP-N-acetylglucosamine -> H+ + keratan sulfate I biosynthesis, precursor 7 + UDP | Golgi apparatus | - | B3GNT7 or B3GNT2 or B4GAT1 or QTGAL or B3GNT4 or B3GNT8 or B3GNT3 | -
MAR07342 | keratan sulfate I biosynthesis, precursor 7 + PAPS -> H+ + keratan sulfate I biosynthesis, precursor 8 + PAP | Golgi apparatus | 2.8.2.- | CHST5 or CHST4 or CHST2 or CHST6 | -
MAR07343 | keratan sulfate I biosynthesis, precursor 8 + UDP-galactose -> H+ + keratan sulfate I biosynthesis, precursor 9 + UDP | Golgi apparatus | - | B4GALT1 or B4GALT2 or B4GALT5 or B4GALT3 | -
MAR07344 | keratan sulfate I biosynthesis, precursor 9 + UDP-N-acetylglucosamine -> H+ + keratan sulfate I biosynthesis, precursor 10 + UDP | Golgi apparatus | - | B3GNT7 or B3GNT2 or B4GAT1 or QTGAL or B3GNT4 or B3GNT8 or B3GNT3 | -
MAR07345 | keratan sulfate I biosynthesis, precursor 10 + PAPS -> H+ + keratan sulfate I biosynthesis, precursor 11 + PAP | Golgi apparatus | 2.8.2.- | CHST5 or CHST4 or CHST2 or CHST6 | -
MAR07346 | keratan sulfate I biosynthesis, precursor 11 + UDP-galactose -> H+ + keratan sulfate I biosynthesis, precursor 12 + UDP | Golgi apparatus | - | B4GALT1 or B4GALT2 or B4GALT5 or B4GALT3 | -
MAR07347 | keratan sulfate I biosynthesis, precursor 12 + UDP-N-acetylglucosamine -> H+ + keratan sulfate I biosynthesis, precursor 13 + UDP | Golgi apparatus | - | B3GNT7 or B3GNT2 or B4GAT1 or QTGAL or B3GNT4 or B3GNT8 or B3GNT3 | -
MAR07348 | keratan sulfate I biosynthesis, precursor 13 + PAPS -> H+ + keratan sulfate I biosynthesis, precursor 14 + PAP | Golgi apparatus | 2.8.2.- | CHST5 or CHST4 or CHST2 or CHST6 | -
MAR07349 | keratan sulfate I biosynthesis, precursor 14 + UDP-galactose -> H+ + keratan sulfate I biosynthesis, precursor 15 + UDP | Golgi apparatus | - | B4GALT1 or B4GALT2 or B4GALT5 or B4GALT3 | -
MAR07350 | keratan sulfate I biosynthesis, precursor 15 + UDP-N-acetylglucosamine -> H+ + keratan sulfate I biosynthesis, precursor 16 + UDP | Golgi apparatus | - | B3GNT7 or B3GNT2 or B4GAT1 or QTGAL or B3GNT4 or B3GNT8 or B3GNT3 | -
MAR07351 | keratan sulfate I biosynthesis, precursor 16 + PAPS -> H+ + keratan sulfate I biosynthesis, precursor 17 + PAP | Golgi apparatus | 2.8.2.- | CHST5 or CHST4 or CHST2 or CHST6 | -
MAR07352 | keratan sulfate I biosynthesis, precursor 17 + UDP-galactose -> H+ + keratan sulfate I biosynthesis, precursor 18 + UDP | Golgi apparatus | - | B4GALT1 or B4GALT2 or B4GALT5 or B4GALT3 | -
MAR07353 | keratan sulfate I biosynthesis, precursor 18 + UDP-N-acetylglucosamine -> H+ + keratan sulfate I biosynthesis, precursor 19 + UDP | Golgi apparatus | - | B3GNT7 or B3GNT2 or B4GAT1 or QTGAL or B3GNT4 or B3GNT8 or B3GNT3 | -
MAR07354 | keratan sulfate I biosynthesis, precursor 19 + PAPS -> H+ + keratan sulfate I biosynthesis, precursor 20 + PAP | Golgi apparatus | 2.8.2.- | CHST5 or CHST4 or CHST2 or CHST6 | -
MAR07355 | keratan sulfate I biosynthesis, precursor 20 + UDP-galactose -> H+ + keratan sulfate I biosynthesis, precursor 21 + UDP | Golgi apparatus | - | B4GALT1 or B4GALT2 or B4GALT5 or B4GALT3 | -
MAR07356 | keratan sulfate I biosynthesis, precursor 21 + UDP-N-acetylglucosamine -> H+ + keratan sulfate I biosynthesis, precursor 22 + UDP | Golgi apparatus | - | B3GNT7 or B3GNT2 or B4GAT1 or QTGAL or B3GNT4 or B3GNT8 or B3GNT3 | -
MAR07357 | keratan sulfate I biosynthesis, precursor 22 + PAPS -> H+ + keratan sulfate I biosynthesis, precursor 23 + PAP | Golgi apparatus | 2.8.2.- | CHST5 or CHST4 or CHST2 or CHST6 | -
MAR07358 | keratan sulfate I biosynthesis, precursor 23 + UDP-galactose -> H+ + keratan sulfate I biosynthesis, precursor 24 + UDP | Golgi apparatus | - | B4GALT1 or B4GALT2 or B4GALT5 or B4GALT3 | -
MAR07359 | keratan sulfate I biosynthesis, precursor 24 + UDP-N-acetylglucosamine -> H+ + keratan sulfate I biosynthesis, precursor 25 + UDP | Golgi apparatus | - | B3GNT7 or B3GNT2 or B4GAT1 or QTGAL or B3GNT4 or B3GNT8 or B3GNT3 | -
MAR07360 | keratan sulfate I biosynthesis, precursor 25 + PAPS -> H+ + keratan sulfate I biosynthesis, precursor 26 + PAP | Golgi apparatus | 2.8.2.- | CHST5 or CHST4 or CHST2 or CHST6 | -
MAR07361 | keratan sulfate I biosynthesis, precursor 26 + UDP-galactose -> H+ + keratan sulfate I biosynthesis, precursor 27 + UDP | Golgi apparatus | - | B4GALT1 or B4GALT2 or B4GALT5 or B4GALT3 | -
MAR07362 | keratan sulfate I biosynthesis, precursor 27 + UDP-N-acetylglucosamine -> H+ + keratan sulfate I biosynthesis, precursor 28 + UDP | Golgi apparatus | - | B3GNT7 or B3GNT2 or B4GAT1 or QTGAL or B3GNT4 or B3GNT8 or B3GNT3 | -
MAR07363 | keratan sulfate I biosynthesis, precursor 28 + PAPS -> H+ + keratan sulfate I biosynthesis, precursor 29 + PAP | Golgi apparatus | 2.8.2.- | CHST5 or CHST4 or CHST2 or CHST6 | -
MAR07364 | keratan sulfate I biosynthesis, precursor 29 + UDP-galactose -> H+ + keratan sulfate I biosynthesis, precursor 30 + UDP | Golgi apparatus | - | B4GALT1 or B4GALT2 or B4GALT5 or B4GALT3 | -
MAR07365 | keratan sulfate I biosynthesis, precursor 30 + UDP-N-acetylglucosamine -> H+ + keratan sulfate I biosynthesis, precursor 31 + UDP | Golgi apparatus | - | B3GNT7 or B3GNT2 or B4GAT1 or QTGAL or B3GNT4 or B3GNT8 or B3GNT3 | -
MAR07366 | keratan sulfate I biosynthesis, precursor 31 + PAPS -> H+ + keratan sulfate I biosynthesis, precursor 32 + PAP | Golgi apparatus | 2.8.2.- | CHST5 or CHST4 or CHST2 or CHST6 | -
MAR07367 | keratan sulfate I biosynthesis, precursor 32 + UDP-galactose -> H+ + keratan sulfate I biosynthesis, precursor 33 + UDP | Golgi apparatus | - | B4GALT1 or B4GALT2 or B4GALT5 or B4GALT3 | -
MAR07368 | keratan sulfate I biosynthesis, precursor 33 + UDP-N-acetylglucosamine -> H+ + keratan sulfate I biosynthesis, precursor 34 + UDP | Golgi apparatus | - | B3GNT7 or B3GNT2 or B4GAT1 or QTGAL or B3GNT4 or B3GNT8 or B3GNT3 | -
MAR07369 | keratan sulfate I biosynthesis, precursor 34 + PAPS -> H+ + keratan sulfate I biosynthesis, precursor 35 + PAP | Golgi apparatus | 2.8.2.- | CHST5 or CHST4 or CHST2 or CHST6 | -
MAR07370 | keratan sulfate I biosynthesis, precursor 35 + UDP-galactose -> H+ + keratan sulfate I biosynthesis, precursor 36 + UDP | Golgi apparatus | - | B4GALT1 or B4GALT2 or B4GALT5 or B4GALT3 | -
MAR07371 | keratan sulfate I biosynthesis, precursor 36 + PAPS -> H+ + keratan sulfate I + PAP | Golgi apparatus | 2.8.2.17, 2.8.2.21 | CHST3 or CHST7 or CHST1 | -
MAR07442 | CMP-N-acetylneuraminate + core 2 -> CMP + H+ + keratan sulfate II biosynthesis, precursor 1 | Golgi apparatus | 2.4.99.4 | ST3GAL1 or ST3GAL4 or ST3GAL2 | -
MAR07443 | keratan sulfate II biosynthesis, precursor 1 + UDP-galactose -> H+ + keratan sulfate II biosynthesis, precursor 2 + UDP | Golgi apparatus | - | B4GALT1 or B4GALT2 or B4GALT5 or B4GALT3 | -
MAR07444 | keratan sulfate II biosynthesis, precursor 2 + UDP-N-acetylglucosamine -> H+ + keratan sulfate II biosynthesis, precursor 3 + UDP | Golgi apparatus | - | B3GNT7 or B3GNT2 or B4GAT1 or QTGAL or B3GNT4 or B3GNT8 or B3GNT3 | -
MAR07445 | keratan sulfate II biosynthesis, precursor 3 + UDP-galactose -> H+ + keratan sulfate II biosynthesis, precursor 4 + UDP | Golgi apparatus | - | B4GALT1 or B4GALT2 or B4GALT5 or B4GALT3 | -
MAR07446 | keratan sulfate II biosynthesis, precursor 4 + UDP-N-acetylglucosamine -> H+ + keratan sulfate II biosynthesis, precursor 5 + UDP | Golgi apparatus | - | B3GNT7 or B3GNT2 or B4GAT1 or QTGAL or B3GNT4 or B3GNT8 or B3GNT3 | -
MAR07447 | keratan sulfate II biosynthesis, precursor 5 + PAPS -> H+ + keratan sulfate II biosynthesis, precursor 6 + PAP | Golgi apparatus | 2.8.2.- | CHST5 or CHST4 or CHST2 or CHST6 | -
MAR07448 | keratan sulfate II biosynthesis, precursor 6 + UDP-galactose -> H+ + keratan sulfate II biosynthesis, precursor 7 + UDP | Golgi apparatus | - | B4GALT1 or B4GALT2 or B4GALT5 or B4GALT3 | -
MAR07449 | keratan sulfate II biosynthesis, precursor 7 + UDP-N-acetylglucosamine -> H+ + keratan sulfate II biosynthesis, precursor 8 + UDP | Golgi apparatus | - | B3GNT7 or B3GNT2 or B4GAT1 or QTGAL or B3GNT4 or B3GNT8 or B3GNT3 | -
MAR07450 | keratan sulfate II biosynthesis, precursor 8 + PAPS -> H+ + keratan sulfate II biosynthesis, precursor 9 + PAP | Golgi apparatus | 2.8.2.- | CHST5 or CHST4 or CHST2 or CHST6 | -
MAR07451 | keratan sulfate II biosynthesis, precursor 9 + UDP-galactose -> H+ + keratan sulfate II biosynthesis, precursor 10 + UDP | Golgi apparatus | - | B4GALT1 or B4GALT2 or B4GALT5 or B4GALT3 | -
MAR07452 | keratan sulfate II biosynthesis, precursor 10 + PAPS -> H+ + keratan sulfate II (core 2-linked) + PAP | Golgi apparatus | 2.8.2.17, 2.8.2.21 | CHST3 or CHST7 or CHST1 | -
MAR07471 | core 4 + 2 UDP-galactose -> 2 H+ + keratan sulfate II (core 4-linked), biosynthesis, precursor 1 + 2 UDP | Golgi apparatus | - | B4GALT1 or B4GALT2 or B4GALT5 or B4GALT3 | -
MAR07472 | CMP-N-acetylneuraminate + keratan sulfate II (core 4-linked), biosynthesis, precursor 1 -> CMP + H+ + keratan sulfate II (core 4-linked), biosynthesis, precursor 2 | Golgi apparatus | 2.4.99.4 | ST3GAL1 or ST3GAL4 or ST3GAL2 | -
MAR07473 | keratan sulfate II (core 4-linked), biosynthesis, precursor 2 + UDP-N-acetylglucosamine -> H+ + keratan sulfate II (core 4-linked), biosynthesis, precursor 3 + UDP | Golgi apparatus | - | B3GNT7 or B3GNT2 or B4GAT1 or QTGAL or B3GNT4 or B3GNT8 or B3GNT3 | -
MAR07474 | keratan sulfate II (core 4-linked), biosynthesis, precursor 3 + UDP-galactose -> H+ + keratan sulfate II (core 4-linked), biosynthesis, precursor 4 + UDP | Golgi apparatus | - | B4GALT1 or B4GALT2 or B4GALT5 or B4GALT3 | -
MAR07475 | keratan sulfate II (core 4-linked), biosynthesis, precursor 4 + UDP-N-acetylglucosamine -> H+ + keratan sulfate II (core 4-linked), biosynthesis, precursor 5 + UDP | Golgi apparatus | - | B3GNT7 or B3GNT2 or B4GAT1 or QTGAL or B3GNT4 or B3GNT8 or B3GNT3 | -
MAR07476 | keratan sulfate II (core 4-linked), biosynthesis, precursor 5 + PAPS -> H+ + keratan sulfate II (core 4-linked), biosynthesis, precursor 6 + PAP | Golgi apparatus | 2.8.2.- | CHST5 or CHST4 or CHST2 or CHST6 | -
MAR07477 | keratan sulfate II (core 4-linked), biosynthesis, precursor 6 + UDP-galactose -> H+ + keratan sulfate II (core 4-linked), biosynthesis, precursor 7 + UDP | Golgi apparatus | - | B4GALT1 or B4GALT2 or B4GALT5 or B4GALT3 | -
MAR07478 | keratan sulfate II (core 4-linked), biosynthesis, precursor 7 + UDP-N-acetylglucosamine -> H+ + keratan sulfate II (core 4-linked), biosynthesis, precursor 8 + UDP | Golgi apparatus | - | B3GNT7 or B3GNT2 or B4GAT1 or QTGAL or B3GNT4 or B3GNT8 or B3GNT3 | -
MAR07479 | keratan sulfate II (core 4-linked), biosynthesis, precursor 8 + PAPS -> H+ + keratan sulfate II (core 4-linked), biosynthesis, precursor 9 + PAP | Golgi apparatus | 2.8.2.- | CHST5 or CHST4 or CHST2 or CHST6 | -
MAR07480 | keratan sulfate II (core 4-linked), biosynthesis, precursor 9 + UDP-galactose -> H+ + keratan sulfate II (core 4-linked), biosynthesis, precursor 10 + UDP | Golgi apparatus | - | B4GALT1 or B4GALT2 or B4GALT5 or B4GALT3 | -
MAR07481 | keratan sulfate II (core 4-linked), biosynthesis, precursor 10 + PAPS -> H+ + keratan sulfate II (core 4-linked) + PAP | Golgi apparatus | 2.8.2.17, 2.8.2.21 | CHST3 or CHST7 or CHST1 | -

Genes: ST3GAL4, ST3GAL3, B3GNT7, B3GNT2, B4GAT1, QTGAL, B3GNT4, B3GNT8, B3GNT3, B4GALT1, B4GALT2, B4GALT5, B4GALT3, CHST5, CHST4, CHST2, CHST6, CHST3, CHST7, CHST1, ST3GAL1, ST3GAL2